One subsystem of GCF_964252455.1 (pascalaldo/bigg_models_data), a genome-scale metabolic model of an organism or community that the file does not name: 4 reactions and 5 genes.
The model file names no subsystems; reactions are grouped by the subsystem or pathway that their identifiers have in BiGG, VMH, KEGG or MetaCyc, so a group may be only a fragment of its pathway.

reaction | equation | compartment | EC | gene rule | PMID
Acetyl CoA C acyltransferase  decanoyl CoA | Acetyl-CoA + Decanoyl CoA ⇌ 3-Oxododecanoyl-CoA + Coenzyme A | cytosol | 2.3.1.16 | - | -
Acyl CoA dehydrogenase  decanoyl CoA | Decanoyl CoA + Nicotinamide adenine dinucleotide ⇌ Trans-Dec-2-enoyl-CoA + H+ + Nicotinamide adenine dinucleotide - reduced | cytosol | 1.3.99.3 | CLOINNGCF_964252455_17090 | -
Acyl-CoA dehydrogenase (hexadecanoyl-CoA) | Nicotinamide adenine dinucleotide + Palmitoyl-CoA (n-C16:0CoA) ⇌ H+ + Trans-Hexadec-2-enoyl-CoA + Nicotinamide adenine dinucleotide - reduced | cytosol | - | CLOINNGCF_964252455_17090 | -
B-ketoacyl synthetase (n-C14:0) | Acetyl-CoA + 17 H+ + 6 Malonyl CoA + 12 Nicotinamide adenine dinucleotide phosphate - reduced → 6 CO2 + 7 Coenzyme A + 5 H2O + 12 Nicotinamide adenine dinucleotide phosphate + Tetradecanoate (n-C14:0) | cytosol | 2.3.1.41 | (CLOINNGCF_964252455_04675 and CLOINNGCF_964252455_04680 and CLOINNGCF_964252455_04685) or (CLOINNGCF_964252455_04675 and CLOINNGCF_964252455_04680 and CLOINNGCF_964252455_04685 and CLOINNGCF_964252455_04690) | -

Subsystem: Lipids